Psychrobacter_sp_S18_bc14_testmultiplegenomes (TheMEMOLab/SalmonMicrobialGenomeAtlas_SMGA): genome-scale metabolic model of an organism or community that the file does not name
File Psychrobacter_sp_S18_bc14_testmultiplegenomes.mat in the GitHub repository TheMEMOLab/SalmonMicrobialGenomeAtlas_SMGA.
Created by DEMETER, Molecular Systems Physiology group

The model has 1104 reactions, 1037 metabolites and 1005 genes. Metabolites by compartment: cytosol 956, extracellular space 81.

Subsystems (reactions, genes):
- Glycerophospholipid metabolism: 151, 26
- Transport, extracellular: 92, 98
- Fatty acid synthesis: 91, 37
- Exchange/demand reaction: 87, 133
- Nucleotide interconversion: 59, 42
- Cell wall biosynthesis: 38, 33
- Lipopolysaccharide biosynthesis: 30, 12
- Valine, leucine, and isoleucine metabolism: 29, 41
- Pyruvate metabolism: 23, 36
- Folate metabolism: 22, 23
- Glycolysis/gluconeogenesis: 21, 34
- Glycine, serine, alanine, and threonine metabolism: 20, 34
- NAD metabolism: 20, 33
- Ubiquinone and other terpenoid-quinone biosynthesis: 19, 7
- Methionine and cysteine metabolism: 18, 25
- Peptide metabolism: 18, 4
- Citric acid cycle: 17, 25
- Reactions with no subsystem: 17, 71
- Arginine and proline metabolism: 15, 22
- Fatty acid oxidation: 14, 13
- Histidine metabolism: 14, 26
- Purine synthesis: 13, 15
- Phenylalanine metabolism: 13, 24
- Vitamin B12 metabolism: 12, 9
- Terpenoid backbone biosynthesis: 12, 10
- Vitamin B2 metabolism: 11, 15
- Lysine metabolism: 11, 14
- Benzoate degradation: 10, 19
- Pyrimidine catabolism: 10, 8
- Vitamin B6 metabolism: 10, 11
- Glutamate metabolism: 10, 21
- CoA synthesis: 10, 7
- Pentose phosphate pathway: 10, 10
- Propanoate metabolism: 9, 22
- Tryptophan metabolism: 9, 20
- Heme synthesis: 9, 8
- Tyrosine metabolism: 8, 17
- Glutathione metabolism: 8, 11
- Aminosugar metabolism: 8, 11
- Alanine and aspartate metabolism: 8, 14
- Pyrimidine synthesis: 8, 11
- Butanoate metabolism: 7, 27
- Purine catabolism: 7, 21
- Thiamine metabolism: 7, 5
- Biotin metabolism: 6, 8
- Urea cycle: 5, 8
- Glyoxylate and dicarboxylate metabolism: 5, 13
- Beta-alanine metabolism: 4, 6
- Nucleotide salvage pathway: 4, 3
- Nitrogen metabolism: 4, 3
- Sulfur metabolism: 4, 4
- Unassigned: 4, 8
- Cholesterol metabolism: 3, 2
- Inositol phosphate metabolism: 3, 2
- ROS detoxification: 3, 7
- Pentose and glucuronate interconversions: 2, 3
- Methane metabolism: 2, 1
- Fructose and mannose metabolism: 2, 5
- Nucleotide sugar metabolism: 2, 2
- Galactose metabolism: 2, 5
- Tetrahydrobiopterin metabolism: 2, 3
- Others: 2, 6
- Selenoamino acid metabolism: 2, 2
- Aminobenzoate degradation: 1, 3
- Miscellaneous: 1, 2
- Inorganic ion metabolism: 1, 3
- Geraniol degradation: 1, 1
- Biosynthesis of siderophore group nonribosomal peptides: 1, 3
- Oxidative phosphorylation: 1, 1
- Lipoate metabolism: 1, 1
- CoA catabolism: 1, 1